Pathway: Methane metabolism - Acidithiobacillus sp. M4-SHS-6
KEGG pathway acms00680
Organism: Acidithiobacillus sp. M4-SHS-6 (Prokaryotes > Bacteria > other Pseudomonadota > Acidithiobacillus)
Genes are placed on KEGG's reference pathway by orthology. The organism may not use every step.
Only part of this genome's gene assignments is listed here.
Class: Metabolism > Energy metabolism

[Serine biosynthesis, glycerate-3P => serine (module M00020, complete in this genome)]
Step 1: 3-Phospho-D-glycerate => 3-Phosphonooxypyruvate. 3-Phospho-D-glycerate + NAD+ <=> 3-Phosphonooxypyruvate + NADH + H+ (R01513, EC 1.1.1.95). Catalysed by D-3-phosphoglycerate dehydrogenase / 2-oxoglutarate reductase: serA (ACJU26_10840).
Step 2: 3-Phosphonooxypyruvate => O-Phospho-L-serine. O-Phospho-L-serine + 2-Oxoglutarate <=> 3-Phosphonooxypyruvate + L-Glutamate (R04173, EC 2.6.1.52). Catalysed by phosphoserine aminotransferase: serC (ACJU26_10845).
Step 3: O-Phospho-L-serine => L-Serine. O-Phospho-L-serine + H2O <=> L-Serine + Orthophosphate (R00582, EC 3.1.3.3). Catalysed by phosphoserine phosphatase: serB (ACJU26_13830).

[Further reactions]
- Glycine => L-Serine. 5,10-Methylenetetrahydrofolate + Glycine + H2O <=> Tetrahydrofolate + L-Serine (R00945, EC 2.1.2.1). Catalysed by glycine hydroxymethyltransferase: glyA (ACJU26_14175).
- Phosphoenolpyruvate => Oxaloacetate. Orthophosphate + Oxaloacetate <=> H2O + Phosphoenolpyruvate + CO2 (R00345, EC 4.1.1.31). Catalysed by phosphoenolpyruvate carboxylase: ppc (ACJU26_07640).
- Acetate <=> Acetyl-CoA. ATP + Acetate + CoA <=> AMP + Diphosphate + Acetyl-CoA (R00235, EC 6.2.1.1). Catalysed by acetyl-CoA synthetase: acs (ACJU26_08120).
- D-Fructose 1,6-bisphosphate => D-Fructose 6-phosphate. D-Fructose 1,6-bisphosphate + H2O <=> D-Fructose 6-phosphate + Orthophosphate (R00762, EC 3.1.3.11). Catalysed by fructose-1,6-bisphosphatase II: glpX (ACJU26_00755).
- L-Serine => 5,10-Methylenetetrahydromethanopterin. L-Serine + 5,6,7,8-Tetrahydromethanopterin <=> 5,10-Methylenetetrahydromethanopterin + Glycine + H2O (R09099, EC 2.1.2.1). Catalysed by glycine hydroxymethyltransferase: glyA.
- 2-Phospho-D-glycerate <=> 3-Phospho-D-glycerate (R01518, EC 5.4.2.12). Catalysed by 2,3-bisphosphoglycerate-independent phosphoglycerate mutase: gpmI (ACJU26_07560), gpmI (ACJU26_12625).
- Formaldehyde <=> S-(Hydroxymethyl)glutathione. Glutathione + Formaldehyde <=> S-(Hydroxymethyl)glutathione (R06982, EC 4.4.1.22). Catalysed by S-(hydroxymethyl)glutathione synthase: gfa (ACJU26_11590).
- S-Formylglutathione => Formate. S-Formylglutathione + H2O <=> Formate + Glutathione (R00527, EC 3.1.2.12). Catalysed by S-formylglutathione hydrolase: fghA (ACJU26_11580).

[Modules complete in this genome]
- Serine biosynthesis, glycerate-3P => serine (M00020)
